1263007.0 (lanl/friendlyNets): Fatty acid biosynthesis
Organism: Firmicutes bacterium CAG:176
10 reactions and 3 genes.
The model file names no subsystems; reactions are grouped by the subsystem or pathway that their identifiers have in BiGG, VMH, KEGG or MetaCyc, so a group may be only a fragment of its pathway.

1. (3R)-3-Hydroxypalmitoyl-[acyl-carrier-protein]:NADP+ oxidoreductase (rxn05336_c0), EC 1.1.1.100, 2.3.1.85, 2.3.1.86
   R-3-hydroxypalmitoyl-acyl-carrierprotein- + NADP <=> 3-oxohexadecanoyl-acp + NADPH  (cytosol)
   Genes: CDA82011.1

2. (3R)-3-Hydroxydodecanoyl-[acyl-carrier-protein]:NADP+ oxidoreductase (rxn05340_c0), EC 1.1.1.100, 2.3.1.85, 2.3.1.86
   D-3-Hydroxydodecanoyl-[acp] + NADP <=> 3-oxododecanoyl-acp + NADPH  (cytosol)
   Genes: CDA82011.1

3. (3R)-3-Hydroxydecanoyl-[acyl-carrier-protein]:NADP+ oxidoreductase (rxn05338_c0), EC 1.1.1.100, 2.3.1.85, 2.3.1.86
   (R)-3-Hydroxydecanoyl-[acyl-carrier protein] + NADP <=> 3-oxodecanoyl-acp + NADPH + H+  (cytosol)
   Genes: CDA82011.1

4. (3R)-3-Hydroxyhexanoyl-[acyl-carrier-protein]:NADP+ oxidoreductase (rxn05337_c0), EC 1.1.1.100, 2.3.1.85, 2.3.1.86
   D-3-Hydroxyhexanoyl-[acp] + NADP <=> 3-Oxohexanoyl-[acp] + NADPH  (cytosol)
   Genes: CDA82011.1

5. Malonyl-CoA:[acyl-carrier-protein] S-malonyltransferase (rxn05465_c0), EC 2.3.1.39, 2.3.1.85, 2.3.1.86
   Malonyl-CoA + H+ + ACP <=> Malonyl-acyl-carrierprotein- + CoA  (cytosol)
   Genes: CDA82238.1

6. (3R)-3-Hydroxybutanoyl-[acyl-carrier protein]:NADP+ oxidoreductase (rxn05339_c0), EC 1.1.1.100, 2.3.1.85, 2.3.1.86
   (R)-3-Hydroxybutanoyl-[acyl-carrier protein] + NADP <=> Acetoacetyl-ACP + NADPH  (cytosol)
   Genes: CDA82011.1

7. Palmitate:CoA ligase (AMP-forming) (rxn00947_c0), EC 6.2.1.3
   ATP + CoA + Palmitate => Palmitoyl-CoA + PPi + AMP + H+  (cytosol)
   Genes: CDA81335.1

8. (3R)-3-Hydroxytetradecanoyl-[acyl-carrier-protein]:NADP+ oxidoreductase (rxn05342_c0), EC 1.1.1.100, 2.3.1.85, 2.3.1.86
   HMA + NADP <=> 3-oxotetradecanoyl-acp + NADPH  (cytosol)
   Genes: CDA82011.1

9. acetyl-CoA:[acyl-carrier-protein] S-acetyltransferase (rxn05349_c0), EC 2.3.1.179, 2.3.1.180, 2.3.1.38
   Acetyl-CoA + ACP <=> Acetyl-ACP + CoA  (cytosol)
   Genes: CDA82238.1

10. (3R)-3-Hydroxyoctanoyl-[acyl-carrier-protein]:NADP+ oxidoreductase (rxn05341_c0), EC 1.1.1.100, 2.3.1.85, 2.3.1.86
   (R)-3-Hydroxyoctanoyl-[acyl-carrier protein] + NADP <=> 3-oxooctanoyl-acp + NADPH + H+  (cytosol)
   Genes: CDA82011.1